Cardiolipin Biosynthesis CL(20:4(5Z,8Z,11Z,14Z)/20:4(5Z,8Z,11Z,14Z)/22:6(4Z,7Z,10Z,13Z,16Z,19Z)/20:4(5Z,8Z,11Z,14Z)) (SMP0095204, PW096225)

Organism: Rattus norvegicus
Category: Metabolic

Description
Cardiolipin (CL) is an important component of the inner mitochondrial membrane where it constitutes about 20% of the total lipid composition. It is essential for the optimal function of numerous enzymes that are involved in mitochondrial energy metabolism (Wikipedia). Cardiolipin biosynthesis occurs mainly in the mitochondria, but there also exists an alternative synthesis route for CDP-diacylglycerol that takes place in the endoplasmic reticulum. This second route may supplement this pathway. All membrane-localized enzymes are coloured dark green in the image. First, dihydroxyacetone phosphate (or glycerone phosphate) from glycolysis is used by the cytosolic enzyme glycerol-3-phosphate dehydrogenase [NAD(+)] to synthesize sn-glycerol 3-phosphate. Second, the mitochondrial outer membrane enzyme glycerol-3-phosphate acyltransferase esterifies an acyl-group to the sn-1 position of sn-glycerol 3-phosphate to form 1-acyl-sn-glycerol 3-phosphate (lysophosphatidic acid or LPA). Third, the enzyme 1-acyl-sn-glycerol-3-phosphate acyltransferase converts LPA into phosphatidic acid (PA or 1,2-diacyl-sn-glycerol 3-phosphate) by esterifying an acyl-group to the sn-2 position of the glycerol backbone. PA is then transferred to the inner mitochondrial membrane to continue cardiolipin synthesis. Fourth, magnesium-dependent phosphatidate cytidylyltransferase catalyzes the conversion of PA into CDP-diacylglycerol. Fifth, CDP-diacylglycerol--glycerol-3-phosphate 3-phosphatidyltransferase synthesizes phosphatidylglycerophosphate (PGP). Sixth, phosphatidylglycerophosphatase and protein-tyrosine phosphatase dephosphorylates PGP to form phosphatidylglycerol (PG). Last, cardiolipin synthase catalyzes the synthesis of cardiolipin by transferring a phosphatidyl group from a second CDP-diacylglycerol to PG. It requires a divalent metal cation cofactor.

Reactions
1. NADH + Dihydroxyacetone phosphate + Hydrogen Ion => NAD + Glycerol 3-phosphate; catalyst: Glycerol-3-phosphate dehydrogenase [NAD(+)], cytoplasmic (Gpd1l)
2. Arachidonyl-CoA + Glycerol 3-phosphate => Coenzyme A + LPA(20:4(5Z,8Z,11Z,14Z)/0:0); catalyst: Glycerol-3-phosphate acyltransferase 2, mitochondrial (Gpat2)
3. LPA(20:4(5Z,8Z,11Z,14Z)/0:0) + Arachidonyl-CoA => Coenzyme A + PA(20:4(5Z,8Z,11Z,14Z)/20:4(5Z,8Z,11Z,14Z)); catalyst: 1-acylglycerol-3-phosphate O-acyltransferase 1
4. Transport: PA(20:4(5Z,8Z,11Z,14Z)/20:4(5Z,8Z,11Z,14Z)) [Mitochondrial Outer Membrane] => PA(20:4(5Z,8Z,11Z,14Z)/20:4(5Z,8Z,11Z,14Z)) [Mitochondrial Inner Membrane]
5. Cytidine triphosphate + PA(20:4(5Z,8Z,11Z,14Z)/20:4(5Z,8Z,11Z,14Z)) => Pyrophosphate + CDP-DG(20:4(5Z,8Z,11Z,14Z)/20:4(5Z,8Z,11Z,14Z)); catalyst: Phosphatidate cytidylyltransferase (Cds2); EC 2.7.7.41
6. CDP-DG(20:4(5Z,8Z,11Z,14Z)/20:4(5Z,8Z,11Z,14Z)) + Glycerol 3-phosphate => Cytidine monophosphate + PGP(20:4(5Z,8Z,11Z,14Z)/20:4(5Z,8Z,11Z,14Z)); catalyst: CDP-diacylglycerol--glycerol-3-phosphate 3-phosphatidyltransferase (Pgs1); EC 2.7.8.5
7. Water + PGP(20:4(5Z,8Z,11Z,14Z)/20:4(5Z,8Z,11Z,14Z)) => Phosphate + PG(20:4(5Z,8Z,11Z,14Z)/20:4(5Z,8Z,11Z,14Z)); catalyst: Phosphatidylglycerophosphatase and protein-tyrosine phosphatase 1 (Ptpmt1)
8. CDP-DG(22:6(4Z,7Z,10Z,13Z,16Z,19Z)/20:4(5Z,8Z,11Z,14Z)) + PG(20:4(5Z,8Z,11Z,14Z)/20:4(5Z,8Z,11Z,14Z)) => Cytidine monophosphate + CL(20:4(5Z,8Z,11Z,14Z)/20:4(5Z,8Z,11Z,14Z)/22:6(4Z,7Z,10Z,13Z,16Z,19Z)/20:4(5Z,8Z,11Z,14Z)); catalyst: Cardiolipin synthase (CMP-forming) (Crls1)

Linked pathways
Glycolysis via Dihydroxyacetone phosphate

Proteins
Phosphatidate cytidylyltransferase (Cds2, G3V8W2); Phosphatidylglycerophosphatase and protein-tyrosine phosphatase 1 (Ptpmt1, G3V7B6); CDP-diacylglycerol--glycerol-3-phosphate 3-phosphatidyltransferase (Pgs1, D4A5W8); Cardiolipin synthase (CMP-forming) (Crls1, Q5U2V5); Glycerol-3-phosphate dehydrogenase [NAD(+)] (Gpd1l, D3ZAP9); Glycerol-3-phosphate acyltransferase 2, mitochondrial (Gpat2, D3ZI76); 1-acylglycerol-3-phosphate O-acyltransferase 1

Metabolites
Arachidonyl-CoA; CDP-DG(20:4(5Z,8Z,11Z,14Z)/20:4(5Z,8Z,11Z,14Z)); CDP-DG(22:6(4Z,7Z,10Z,13Z,16Z,19Z)/20:4(5Z,8Z,11Z,14Z)); CL(20:4(5Z,8Z,11Z,14Z)/20:4(5Z,8Z,11Z,14Z)/22:6(4Z,7Z,10Z,13Z,16Z,19Z)/20:4(5Z,8Z,11Z,14Z)); Coenzyme A; Cytidine monophosphate; Cytidine triphosphate; Dihydroxyacetone phosphate; Glycerol 3-phosphate; Hydrogen Ion; LPA(20:4(5Z,8Z,11Z,14Z)/0:0); NAD; NADH; PA(20:4(5Z,8Z,11Z,14Z)/20:4(5Z,8Z,11Z,14Z)); PG(20:4(5Z,8Z,11Z,14Z)/20:4(5Z,8Z,11Z,14Z)); PGP(20:4(5Z,8Z,11Z,14Z)/20:4(5Z,8Z,11Z,14Z)); Phosphate; Pyrophosphate; Water